A KEGG organism pathway
Organism: Staphylococcus aureus subsp. aureus 71193 (MSSA) (Prokaryotes > Bacteria > Bacilli > Staphylococcus)
Projected from a reference pathway through KEGG orthologs, so not all of it need apply to this organism.

## Reactions
- L-Selenocysteine => L-Alanine + Hydrogen selenide. L-Selenocysteine + Reduced acceptor <=> Hydrogen selenide + L-Alanine + Acceptor (R03599, EC 4.4.1.16). Catalysed by cysteine desulfurase / selenocysteine lyase: ST398NM01_0899.
- L-Selenocysteine => L-Selenocystathionine. O-Phosphorylhomoserine + L-Selenocysteine <=> L-Selenocystathionine + Orthophosphate (R04944, EC 2.5.1.48). Catalysed by cystathionine gamma-synthase: ST398NM01_0439.
- L-Selenocystathionine => Selenohomocysteine. L-Selenocystathionine + H2O <=> Selenohomocysteine + Ammonia + Pyruvate (R04941, EC 4.4.1.13). Catalysed by cysteine-S-conjugate beta-lyase: ST398NM01_0438.
- Selenohomocysteine => L-Selenomethionine. Selenohomocysteine + 5-Methyltetrahydropteroyltri-L-glutamate <=> L-Selenomethionine + Tetrahydropteroyltri-L-glutamate (R09365, EC 2.1.1.13, 2.1.1.14). Catalysed by 5-methyltetrahydropteroyltriglutamate--homocysteine methyltransferase: ST398NM01_0436; methionine synthase / methylenetetrahydrofolate reductase (NADH): ST398NM01_0437.
- L-Selenomethionine => Selenomethionyl-tRNA(Met). ATP + L-Selenomethionine + tRNA(Met) <=> AMP + Diphosphate + Selenomethionyl-tRNA(Met) (R04773, EC 6.1.1.10). Catalysed by methionyl-tRNA synthetase: ST398NM01_0556.
- L-Selenocysteine => L-Selenocystathionine. O-Succinyl-L-homoserine + L-Selenocysteine <=> L-Selenocystathionine + Succinate (R04946, EC 2.5.1.48). Catalysed by cystathionine gamma-synthase: ST398NM01_0439.
- Selenite => Hydrogen selenide. Hydrogen selenide + 3 NADP+ + 3 H2O <=> Selenite + 3 NADPH + 5 H+ (R03596, EC 1.8.1.9). Catalysed by thioredoxin reductase (NADPH): ST398NM01_0840.
- Methylselenic acid => Methaneselenol. 2 NADPH + 2 H+ + Methylselenic acid <=> 2 NADP+ + 2 H2O + Methaneselenol (R09372, EC 1.8.1.9). Catalysed by thioredoxin reductase (NADPH): ST398NM01_0840.

The pathway described above: Selenocompound metabolism - Staphylococcus aureus subsp. aureus 71193 (MSSA)
KEGG pathway sud00450
Class: Metabolism > Metabolism of other amino acids
